# Carbon metabolism - Streptomonospora litoralis
KEGG pathway strr01200
Organism: Streptomonospora litoralis (Prokaryotes > Bacteria > Actinomycetota > Streptomonospora)
The steps and any description are KEGG's general ones. This genome's genes are matched to them by orthology.
Class: Pathway map

Pentose phosphate pathway (Pentose phosphate cycle) (module M00004, complete in this genome):
1) beta-D-Glucose 6-phosphate => D-Glucono-1,5-lactone 6-phosphate. beta-D-Glucose 6-phosphate + NADP+ <=> D-Glucono-1,5-lactone 6-phosphate + NADPH + H+ (R02736, EC 1.1.1.363, 1.1.1.49). Catalysed by glucose-6-phosphate 1-dehydrogenase: zwf (EKD16_16155). Alternatively: beta-D-Glucose 6-phosphate + NAD+ <=> D-Glucono-1,5-lactone 6-phosphate + NADH + H+ (R10907, EC 1.1.1.363). Catalysed by glucose-6-phosphate 1-dehydrogenase: zwf.
2) D-Glucono-1,5-lactone 6-phosphate => 6-Phospho-D-gluconate. D-Glucono-1,5-lactone 6-phosphate + H2O <=> 6-Phospho-D-gluconate (R02035, EC 3.1.1.31). Catalysed by 6-phosphogluconolactonase: pgl2 (EKD16_16165); 6-phosphogluconolactonase: pgl1 (EKD16_06605).
3) 6-Phospho-D-gluconate => D-Ribulose 5-phosphate. 6-Phospho-D-gluconate + NADP+ <=> D-Ribulose 5-phosphate + CO2 + NADPH + H+ (R01528, EC 1.1.1.44). Catalysed by 6-phosphogluconate dehydrogenase: gntZ (EKD16_00015), gndA (EKD16_08695). Alternatively: 6-Phospho-D-gluconate + NAD+ <=> D-Ribulose 5-phosphate + CO2 + NADH + H+ (R10221, EC 1.1.1.343). Catalysed by 6-phosphogluconate dehydrogenase: gntZ, gndA.
4) D-Ribulose 5-phosphate <=> D-Xylulose 5-phosphate (R01529, EC 5.1.3.1). Catalysed by ribulose-phosphate 3-epimerase: rpe (EKD16_10345).
5) From the product of step 3: D-Ribulose 5-phosphate <=> D-Ribose 5-phosphate. D-Ribose 5-phosphate <=> D-Ribulose 5-phosphate (R01056, EC 5.3.1.6). Catalysed by ribose 5-phosphate isomerase B: ywlF (EKD16_11335), rpiB (EKD16_17995).
6) D-Ribose 5-phosphate + D-Xylulose 5-phosphate <=> Sedoheptulose 7-phosphate + D-Glyceraldehyde 3-phosphate. Sedoheptulose 7-phosphate + D-Glyceraldehyde 3-phosphate <=> D-Ribose 5-phosphate + D-Xylulose 5-phosphate (R01641, EC 2.2.1.1). Catalysed by transketolase: tkt1 (EKD16_15030), tkt2 (EKD16_16145), fas3 (EKD16_20385), fas4 (EKD16_20390).
7) Sedoheptulose 7-phosphate + D-Glyceraldehyde 3-phosphate <=> D-Erythrose 4-phosphate + D-Fructose 6-phosphate (R08575, EC 2.2.1.2). Catalysed by transaldolase: tal (EKD16_16150).
8) D-Erythrose 4-phosphate + D-Xylulose 5-phosphate <=> D-Fructose 6-phosphate + D-Glyceraldehyde 3-phosphate. D-Fructose 6-phosphate + D-Glyceraldehyde 3-phosphate <=> D-Erythrose 4-phosphate + D-Xylulose 5-phosphate (R01067, EC 2.2.1.1). Catalysed by transketolase: tkt1, tkt2, fas3, fas4.
9) D-Fructose 6-phosphate <=> alpha-D-Glucose 6-phosphate. alpha-D-Glucose 6-phosphate <=> D-Fructose 6-phosphate (R13199, EC 5.3.1.9). Catalysed by glucose-6-phosphate isomerase: pgi (EKD16_23125).
10) alpha-D-Glucose 6-phosphate <=> beta-D-Glucose 6-phosphate (R02739, EC 5.3.1.9). Catalysed by glucose-6-phosphate isomerase: pgi.

Glycolysis (Embden-Meyerhof pathway), glucose => pyruvate (module M00001, complete in this genome):
1) alpha-D-Glucose => alpha-D-Glucose 6-phosphate. ATP + alpha-D-Glucose <=> ADP + alpha-D-Glucose 6-phosphate (R01786, EC 2.7.1.2). Catalysed by glucokinase: glk (EKD16_12455); glucokinase: glkA (EKD16_02470). Alternatively: Polyphosphate + alpha-D-Glucose <=> Polyphosphate + alpha-D-Glucose 6-phosphate (R02189, EC 2.7.1.63). Catalysed by polyphosphate glucokinase: ppgK (EKD16_11880).
2) alpha-D-Glucose 6-phosphate <=> D-Fructose 6-phosphate. Reaction R13199 (pgi), as in step 9 of module M00004.
3) D-Fructose 6-phosphate => D-Fructose 1,6-bisphosphate. ATP + D-Fructose 6-phosphate <=> ADP + D-Fructose 1,6-bisphosphate (R00756, EC 2.7.1.11). Catalysed by ATP-dependent phosphofructokinase / diphosphate-dependent phosphofructokinase: pfkA1 (EKD16_10130).
4) D-Fructose 1,6-bisphosphate <=> Glycerone phosphate + D-Glyceraldehyde 3-phosphate (R01068, EC 4.1.2.13). Catalysed by fructose-bisphosphate aldolase, class II: fba (EKD16_23935).
5) Glycerone phosphate <=> D-Glyceraldehyde 3-phosphate. D-Glyceraldehyde 3-phosphate <=> Glycerone phosphate (R01015, EC 5.3.1.1). Catalysed by triosephosphate isomerase (TIM): tpiA (EKD16_16330).
6) D-Glyceraldehyde 3-phosphate <=> 3-Phospho-D-glyceroyl phosphate. D-Glyceraldehyde 3-phosphate + Orthophosphate + NAD+ <=> 3-Phospho-D-glyceroyl phosphate + NADH + H+ (R01061, EC 1.2.1.12). Catalysed by glyceraldehyde 3-phosphate dehydrogenase (phosphorylating): gap2 (EKD16_16340).
7) 3-Phospho-D-glyceroyl phosphate <=> 3-Phospho-D-glycerate. ATP + 3-Phospho-D-glycerate <=> ADP + 3-Phospho-D-glyceroyl phosphate (R01512, EC 2.7.2.3). Catalysed by phosphoglycerate kinase: pgk (EKD16_16335).
8) 3-Phospho-D-glycerate <=> 2-Phospho-D-glycerate. 2-Phospho-D-glycerate <=> 3-Phospho-D-glycerate (R01518, EC 5.4.2.11). Catalysed by 2,3-bisphosphoglycerate-dependent phosphoglycerate mutase: gpmA (EKD16_01840).
9) 2-Phospho-D-glycerate <=> Phosphoenolpyruvate. 2-Phospho-D-glycerate <=> Phosphoenolpyruvate + H2O (R00658, EC 4.2.1.11). Catalysed by enolase 1/2/3: eno (EKD16_20230).
10) Phosphoenolpyruvate => Pyruvate. ATP + Pyruvate <=> ADP + Phosphoenolpyruvate (R00200, EC 2.7.1.40). Catalysed by pyruvate kinase: pyk (EKD16_10895).

Citrate cycle (TCA cycle, Krebs cycle) (module M00009, complete in this genome):
1) Acetyl-CoA + Oxaloacetate <=> Citrate. Citrate + CoA <=> Acetyl-CoA + H2O + Oxaloacetate (R00351, EC 2.3.3.1). Catalysed by citrate synthase: citA (EKD16_02360), gltA1 (EKD16_15895), gltA2 (EKD16_23190).
2) Citrate => Isocitrate. Citrate <=> cis-Aconitate + H2O (R01325, EC 4.2.1.3). Catalysed by aconitate hydratase: acnA (EKD16_14725), dmdA (EKD16_15920). Then: Isocitrate <=> cis-Aconitate + H2O (R01900, EC 4.2.1.3). Catalysed by aconitate hydratase: acnA, dmdA. Alternatively: Citrate <=> Isocitrate (R01324, EC 4.2.1.3). Catalysed by aconitate hydratase: acnA, dmdA.
3) Isocitrate => 2-Oxoglutarate. Isocitrate + NADP+ <=> Oxalosuccinate + NADPH + H+ (R01899, EC 1.1.1.42). Catalysed by isocitrate dehydrogenase: icd (EKD16_03055). Then: Oxalosuccinate <=> 2-Oxoglutarate + CO2 (R00268, EC 1.1.1.42). Catalysed by isocitrate dehydrogenase: icd. Alternatively: Isocitrate + NADP+ <=> 2-Oxoglutarate + CO2 + NADPH + H+ (R00267, EC 1.1.1.42). Catalysed by isocitrate dehydrogenase: icd.
4) 2-Oxoglutarate + Enzyme N6-(lipoyl)lysine => [Dihydrolipoyllysine-residue succinyltransferase] S-succinyldihydrolipoyllysine. 2-Oxoglutarate + Thiamin diphosphate <=> 3-Carboxy-1-hydroxypropyl-ThPP + CO2 (R00621, EC 1.2.4.2). Catalysed by multifunctional 2-oxoglutarate metabolism enzyme: kgd (EKD16_04440). Then: 3-Carboxy-1-hydroxypropyl-ThPP + Enzyme N6-(lipoyl)lysine <=> [Dihydrolipoyllysine-residue succinyltransferase] S-succinyldihydrolipoyllysine + Thiamin diphosphate (R03316, EC 1.2.4.2). Catalysed by multifunctional 2-oxoglutarate metabolism enzyme: kgd. Alternatively: 2-Oxoglutarate + Enzyme N6-(lipoyl)lysine <=> [Dihydrolipoyllysine-residue succinyltransferase] S-succinyldihydrolipoyllysine + CO2 (R01700, EC 1.2.4.2). Catalysed by multifunctional 2-oxoglutarate metabolism enzyme: kgd.
5) [Dihydrolipoyllysine-residue succinyltransferase] S-succinyldihydrolipoyllysine => Succinyl-CoA + Enzyme N6-(dihydrolipoyl)lysine. Succinyl-CoA + Enzyme N6-(dihydrolipoyl)lysine <=> CoA + [Dihydrolipoyllysine-residue succinyltransferase] S-succinyldihydrolipoyllysine (R02570, EC 2.3.1.61). Catalysed by multifunctional 2-oxoglutarate metabolism enzyme: kgd.
6) Enzyme N6-(dihydrolipoyl)lysine => Enzyme N6-(lipoyl)lysine. Enzyme N6-(dihydrolipoyl)lysine + NAD+ <=> Enzyme N6-(lipoyl)lysine + NADH + H+ (R07618, EC 1.8.1.4). Catalysed by dihydrolipoyl dehydrogenase: lpd (EKD16_09870).
  Alternative to steps 4-5: 2-Oxoglutarate <=> Succinyl-CoA. 2 Reduced ferredoxin + Succinyl-CoA + CO2 + 2 H+ <=> 2 Oxidized ferredoxin + 2-Oxoglutarate + CoA (R01197, EC 1.2.7.11, 1.2.7.3). Catalysed by 2-oxoglutarate/2-oxoacid ferredoxin oxidoreductase subunit alpha: korA (EKD16_21255); 2-oxoglutarate/2-oxoacid ferredoxin oxidoreductase subunit beta: korB (EKD16_21260).
7) Succinyl-CoA <=> Succinate. ATP + Succinate + CoA <=> ADP + Orthophosphate + Succinyl-CoA (R00405, EC 6.2.1.5). Catalysed by succinyl-CoA synthetase alpha subunit: sucD1 (EKD16_03015), sucD2 (EKD16_12180); succinyl-CoA synthetase beta subunit: sucC1 (EKD16_03010), sucC2 (EKD16_12175).
8) Succinate <=> Fumarate. Quinone + Succinate <=> Hydroquinone + Fumarate (R02164, EC 1.3.5.1). Catalysed by succinate dehydrogenase flavoprotein subunit: sdhA (EKD16_03745), frdA (EKD16_03765); succinate dehydrogenase iron-sulfur subunit: frdB1 (EKD16_03740), frdB2 (EKD16_03770); succinate dehydrogenase cytochrome b subunit: EKD16_03760.
9) Fumarate <=> (S)-Malate. (S)-Malate <=> Fumarate + H2O (R01082, EC 4.2.1.2). Catalysed by fumarate hydratase, class II: fumC (EKD16_03480).
10) (S)-Malate <=> Oxaloacetate. (S)-Malate + NAD+ <=> Oxaloacetate + NADH + H+ (R00342, EC 1.1.1.37). Catalysed by malate dehydrogenase: mdh (EKD16_08000).

Glyoxylate cycle (module M00012, complete in this genome):
1) Acetyl-CoA + Oxaloacetate <=> Citrate. Reaction R00351 (citA, gltA1, gltA2), as in step 1 of module M00009.
2) Citrate => cis-Aconitate. Reaction R01325 (acnA, dmdA), as in step 2 of module M00009.
3) cis-Aconitate => Isocitrate. Reaction R01900 (acnA, dmdA), as in step 2 of module M00009.
4) Isocitrate => Glyoxylate. Isocitrate <=> Succinate + Glyoxylate (R00479, EC 4.1.3.1). Catalysed by isocitrate/methylisocitrate lyase: icl (EKD16_11645).
5) Acetyl-CoA + Glyoxylate <=> (S)-Malate. (S)-Malate + CoA <=> Acetyl-CoA + H2O + Glyoxylate (R00472, EC 2.3.3.9). Catalysed by malate synthase: aceB (EKD16_07475).
6) (S)-Malate <=> Oxaloacetate. Reaction R00342 (mdh), as in step 10 of module M00009.

Entner-Doudoroff pathway, glucose-6P => glyceraldehyde-3P + pyruvate (module M00008, complete in this genome):
1) beta-D-Glucose 6-phosphate => D-Glucono-1,5-lactone 6-phosphate. Reaction R02736 (zwf), as in step 1 of module M00004.
2) D-Glucono-1,5-lactone 6-phosphate => 6-Phospho-D-gluconate. Reaction R02035 (pgl2, pgl1), as in step 2 of module M00004.
3) 6-Phospho-D-gluconate => 2-Dehydro-3-deoxy-6-phospho-D-gluconate. 6-Phospho-D-gluconate <=> 2-Dehydro-3-deoxy-6-phospho-D-gluconate + H2O (R02036, EC 4.2.1.12). Catalysed by phosphogluconate dehydratase: edd (EKD16_12460).
4) 2-Dehydro-3-deoxy-6-phospho-D-gluconate <=> D-Glyceraldehyde 3-phosphate + Pyruvate (R05605, EC 4.1.2.14). Catalysed by 2-dehydro-3-deoxyphosphogluconate aldolase / (4S)-4-hydroxy-2-oxoglutarate aldolase: dgoA (EKD16_09465), eda (EKD16_12450).

Glycine cleavage system (module M00621, complete in this genome):
1) Glycine + Lipoylprotein <=> [Protein]-S8-aminomethyldihydrolipoyllysine + CO2 (R03425, EC 1.4.4.2). Catalysed by glycine cleavage system P protein (glycine dehydrogenase): gcvP (EKD16_11810).
2) [Protein]-S8-aminomethyldihydrolipoyllysine + Tetrahydrofolate <=> Dihydrolipoylprotein + 5,10-Methylenetetrahydrofolate + Ammonia (R04125, EC 2.1.2.10). Catalysed by glycine cleavage system T protein (aminomethyltransferase): gcvT (EKD16_19980).
3) Dihydrolipoylprotein => Lipoylprotein. Dihydrolipoylprotein + NAD+ <=> Lipoylprotein + NADH + H+ (R03815, EC 1.8.1.4). Catalysed by dihydrolipoyl dehydrogenase: lpd.
4) From the substrate of step 2: Glycine + Tetrahydrofolate => Ammonia + 5,10-Methylenetetrahydrofolate. Glycine + Tetrahydrofolate + NAD+ <=> 5,10-Methylenetetrahydrofolate + Ammonia + CO2 + NADH + H+ (R01221, EC 1.4.1.27). Catalysed by glycine cleavage system P protein (glycine dehydrogenase): gcvP; dihydrolipoyl dehydrogenase: lpd; glycine cleavage system T protein (aminomethyltransferase): gcvT; glycine cleavage system H protein: gcvH (EKD16_19985).

Serine biosynthesis, glycerate-3P => serine (module M00020, complete in this genome):
1) 3-Phospho-D-glycerate => 3-Phosphonooxypyruvate. 3-Phospho-D-glycerate + NAD+ <=> 3-Phosphonooxypyruvate + NADH + H+ (R01513, EC 1.1.1.95). Catalysed by D-3-phosphoglycerate dehydrogenase / 2-oxoglutarate reductase: serA (EKD16_05830), yoaD (EKD16_11330).
2) 3-Phosphonooxypyruvate => O-Phospho-L-serine. O-Phospho-L-serine + 2-Oxoglutarate <=> 3-Phosphonooxypyruvate + L-Glutamate (R04173, EC 2.6.1.52). Catalysed by phosphoserine aminotransferase: serC (EKD16_02345).
3) O-Phospho-L-serine => L-Serine. O-Phospho-L-serine + H2O <=> L-Serine + Orthophosphate (R00582, EC 3.1.3.3). Catalysed by phosphoserine phosphatase: serB1 (EKD16_00900), EKD16_23890.

Propanoyl-CoA metabolism, propanoyl-CoA => succinyl-CoA (module M00741, complete in this genome):
1) Propanoyl-CoA => (S)-Methylmalonyl-CoA. ATP + Propanoyl-CoA + HCO3- <=> ADP + Orthophosphate + (S)-Methylmalonyl-CoA (R01859, EC 6.4.1.3). Catalysed by propionyl-CoA carboxylase beta subunit: accD1 (EKD16_03155); acetyl-CoA/propionyl-CoA/long-chain acyl-CoA carboxylase, biotin carboxylase, biotin carboxyl carrier protein: cfiB (EKD16_03145); acyl-CoA carboxylase epsilon subunit: EKD16_03150.
2) (S)-Methylmalonyl-CoA => (R)-Methylmalonyl-CoA. (R)-Methylmalonyl-CoA <=> (S)-Methylmalonyl-CoA (R02765, EC 5.1.99.1). Catalysed by methylmalonyl-CoA/ethylmalonyl-CoA epimerase: EKD16_05350.
3) (R)-Methylmalonyl-CoA <=> Succinyl-CoA (R00833, EC 5.4.99.2). Catalysed by methylmalonyl-CoA mutase: mutA (EKD16_01465), mutB (EKD16_01475).

Reductive pentose phosphate cycle (Calvin cycle) (module M00165, partly present):
1) CO2 + D-Ribulose 1,5-bisphosphate => 3-Phospho-D-glycerate. Reaction R00024. No gene is listed for this step.
2) 3-Phospho-D-glycerate <=> 3-Phospho-D-glyceroyl phosphate. Reaction R01512 (pgk), as in step 7 of module M00001.
3) 3-Phospho-D-glyceroyl phosphate <=> D-Glyceraldehyde 3-phosphate. Reaction R01061 (gap2), as in step 6 of module M00001.
4) D-Glyceraldehyde 3-phosphate <=> Glycerone phosphate. Reaction R01015 (tpiA), as in step 5 of module M00001.
5) D-Glyceraldehyde 3-phosphate + Glycerone phosphate <=> D-Fructose 1,6-bisphosphate. Reaction R01068 (fba), as in step 4 of module M00001.
6) D-Fructose 1,6-bisphosphate => D-Fructose 6-phosphate. D-Fructose 1,6-bisphosphate + H2O <=> D-Fructose 6-phosphate + Orthophosphate (R00762, EC 3.1.3.11). Catalysed by fructose-1,6-bisphosphatase II: glpX (EKD16_03505).
7) D-Fructose 6-phosphate + D-Glyceraldehyde 3-phosphate <=> D-Erythrose 4-phosphate + D-Xylulose 5-phosphate. Reaction R01067 (tkt1, tkt2, fas3, fas4), as in step 8 of module M00004.
8) D-Erythrose 4-phosphate + Glycerone phosphate => Sedoheptulose 1,7-bisphosphate. Sedoheptulose 1,7-bisphosphate <=> Glycerone phosphate + D-Erythrose 4-phosphate (R01829, EC 4.1.2.13). Catalysed by fructose-bisphosphate aldolase, class II: fba.
9) From the product of step 7: D-Erythrose 4-phosphate + D-Fructose 6-phosphate <=> Sedoheptulose 7-phosphate + D-Glyceraldehyde 3-phosphate. Reaction R08575 (tal), as in step 7 of module M00004.
10) From the product of step 8: Sedoheptulose 1,7-bisphosphate => Sedoheptulose 7-phosphate. Reaction R01845. No gene is listed for this step.
11) Sedoheptulose 7-phosphate + D-Glyceraldehyde 3-phosphate <=> D-Ribose 5-phosphate + D-Xylulose 5-phosphate. Reaction R01641 (tkt1, tkt2, fas3, fas4), as in step 6 of module M00004.
12) D-Ribose 5-phosphate <=> D-Ribulose 5-phosphate. Reaction R01056 (ywlF, rpiB), as in step 5 of module M00004.
13) From the product of step 11: D-Xylulose 5-phosphate <=> D-Ribulose 5-phosphate. Reaction R01529 (rpe), as in step 4 of module M00004.
14) D-Ribulose 5-phosphate => D-Ribulose 1,5-bisphosphate. Reaction R01523. No gene is listed for this step.

Reductive citrate cycle (Arnon-Buchanan cycle) (module M00173, partly present):
1) Acetyl-CoA <=> Pyruvate. 2 Reduced ferredoxin + Acetyl-CoA + CO2 + 2 H+ <=> 2 Oxidized ferredoxin + Pyruvate + CoA (R01196, EC 1.2.7.11). Catalysed by 2-oxoglutarate/2-oxoacid ferredoxin oxidoreductase subunit alpha: korA; 2-oxoglutarate/2-oxoacid ferredoxin oxidoreductase subunit beta: korB.
2) Pyruvate => Phosphoenolpyruvate. ATP + Pyruvate + Orthophosphate <=> AMP + Phosphoenolpyruvate + Diphosphate (R00206, EC 2.7.9.1). Catalysed by pyruvate, orthophosphate dikinase: ppdK (EKD16_07720).
3) Phosphoenolpyruvate => Oxaloacetate. Orthophosphate + Oxaloacetate <=> H2O + Phosphoenolpyruvate + CO2 (R00345, EC 4.1.1.31). Catalysed by phosphoenolpyruvate carboxylase: ppc (EKD16_03160).
4) Oxaloacetate <=> (S)-Malate. Reaction R00342 (mdh), as in step 10 of module M00009.
5) (S)-Malate <=> Fumarate. Reaction R01082 (fumC), as in step 9 of module M00009.
6) Fumarate <=> Succinate. Reaction R02164 (sdhA, frdA, frdB1, frdB2, EKD16_03760), as in step 8 of module M00009.
7) Succinate <=> Succinyl-CoA. Reaction R00405 (sucD1, sucD2, sucC1, sucC2), as in step 7 of module M00009.
8) Succinyl-CoA <=> 2-Oxoglutarate. Reaction R01197 (korA, korB), as in the alternative to steps 4-5 of module M00009.
9) 2-Oxoglutarate <=> Isocitrate. Reaction R00267 (icd), as in step 3 of module M00009.
10) Isocitrate => cis-Aconitate. Reaction R01900 (acnA, dmdA), as in step 2 of module M00009.
11) cis-Aconitate => Citrate. Reaction R01325 (acnA, dmdA), as in step 2 of module M00009.
12) Citrate => (3S)-Citryl-CoA. Reaction R01322. No gene is listed for this step.
13) (3S)-Citryl-CoA => Oxaloacetate + Acetyl-CoA. Reaction R00354. No gene is listed for this step.

Further reactions:
  Acetyl-CoA => Malonyl-CoA. ATP + Acetyl-CoA + HCO3- <=> ADP + Orthophosphate + Malonyl-CoA (R00742, EC 6.4.1.2). Catalysed by acetyl-CoA carboxylase biotin carboxyl carrier protein: EKD16_04325; acetyl-CoA/propionyl-CoA/long-chain acyl-CoA carboxylase, biotin carboxylase, biotin carboxyl carrier protein: cfiB.
  Acetoacetyl-CoA <=> Acetyl-CoA. 2 Acetyl-CoA <=> CoA + Acetoacetyl-CoA (R00238, EC 2.3.1.16, 2.3.1.9). Catalysed by acetyl-CoA C-acetyltransferase: paaJ1 (EKD16_02390), EKD16_05355, fadA (EKD16_20150).
  (2S)-Ethylmalonyl-CoA <=> (2R)-Ethylmalonyl-CoA (R09979, EC 5.1.99.1). Catalysed by methylmalonyl-CoA/ethylmalonyl-CoA epimerase: EKD16_05350.
  Hydrogen peroxide => Oxygen. 2 Hydrogen peroxide <=> Oxygen + 2 H2O (R00009, EC 1.11.1.6). Catalysed by catalase: katA (EKD16_00975), katE (EKD16_13070).
  Glycine => L-Serine. 5,10-Methylenetetrahydrofolate + Glycine + H2O <=> Tetrahydrofolate + L-Serine (R00945, EC 2.1.2.1). Catalysed by glycine hydroxymethyltransferase: glyA2 (EKD16_19990).
  (S)-Malate <=> Pyruvate. (S)-Malate + NAD+ <=> Pyruvate + CO2 + NADH + H+ (R00214, EC 1.1.1.38). Catalysed by malate dehydrogenase (oxaloacetate-decarboxylating): EKD16_04400, EKD16_05415.
  Acetate <=> Acetyl phosphate. ATP + Acetate <=> ADP + Acetyl phosphate (R00315, EC 2.7.2.1). Catalysed by acetate kinase: ackA (EKD16_19300).
  Acetate => Acetyl-CoA. ATP + Acetate + CoA <=> AMP + Diphosphate + Acetyl-CoA (R00235, EC 6.2.1.1). Catalysed by acetyl-CoA synthetase: acsA1 (EKD16_00840), acsA3 (EKD16_12370).
  10-Formyltetrahydrofolate => 5,10-Methenyltetrahydrofolate. 5,10-Methenyltetrahydrofolate + H2O <=> 10-Formyltetrahydrofolate + H+ (R01655, EC 3.5.4.9). Catalysed by methylenetetrahydrofolate dehydrogenase (NADP+) / methenyltetrahydrofolate cyclohydrolase: folD (EKD16_03040).
  5,10-Methenyltetrahydrofolate => 5,10-Methylenetetrahydrofolate. 5,10-Methylenetetrahydrofolate + NADP+ <=> 5,10-Methenyltetrahydrofolate + NADPH (R01220, EC 1.5.1.5). Catalysed by methylenetetrahydrofolate dehydrogenase (NADP+) / methenyltetrahydrofolate cyclohydrolase: folD.
  5,10-Methylenetetrahydrofolate => 5-Methyltetrahydrofolate. 5-Methyltetrahydrofolate + NAD+ <=> 5,10-Methylenetetrahydrofolate + NADH + H+ (R07168, EC 1.5.1.54). Catalysed by methylenetetrahydrofolate reductase (NADH): metF (EKD16_10200).
  Propanoyl-CoA => Propenoyl-CoA. Propanoyl-CoA + Oxygen <=> Propenoyl-CoA + Hydrogen peroxide (R12356, EC 1.3.3.6). Catalysed by acyl-CoA oxidase: mmgC3 (EKD16_07215).
  2-Dehydro-3-deoxy-D-gluconate => 2-Dehydro-3-deoxy-6-phospho-D-gluconate. ATP + 2-Dehydro-3-deoxy-D-gluconate <=> ADP + 2-Dehydro-3-deoxy-6-phospho-D-gluconate (R01541, EC 2.7.1.45). Catalysed by 2-dehydro-3-deoxygluconokinase: kdgK1 (EKD16_06115), kdgK2 (EKD16_09460), kdgK3 (EKD16_17120).
  O-Acetyl-L-serine + Hydrogen sulfide => L-Cysteine. O-Acetyl-L-serine + Hydrogen sulfide <=> L-Cysteine + Acetate (R00897, EC 2.5.1.47). Catalysed by cysteine synthase: sbnA (EKD16_17495).
  D-Ribose 5-phosphate <=> 5-Phospho-alpha-D-ribose 1-diphosphate. ATP + D-Ribose 5-phosphate <=> AMP + 5-Phospho-alpha-D-ribose 1-diphosphate (R01049, EC 2.7.6.1). Catalysed by ribose-phosphate pyrophosphokinase: prs (EKD16_20345).
  (Z)-But-2-ene-1,2,3-tricarboxylate <=> (2S,3R)-3-Hydroxybutane-1,2,3-tricarboxylate. (2S,3R)-3-Hydroxybutane-1,2,3-tricarboxylate <=> (Z)-But-2-ene-1,2,3-tricarboxylate + H2O (R04425, EC 4.2.1.99). Catalysed by aconitate hydratase A / 2-methylisocitrate dehydratase: acnA.
  Pyruvate => Acetyl-CoA. Pyruvate + CoA + NAD+ <=> Acetyl-CoA + CO2 + NADH + H+ (R00209, EC 1.2.1.104). Catalysed by pyruvate dehydrogenase E1 component subunit alpha: acoA (EKD16_24540); pyruvate dehydrogenase E1 component subunit beta: bfmBAB (EKD16_24535); dihydrolipoyl dehydrogenase: lpd; pyruvate dehydrogenase E2 component (dihydrolipoyllysine-residue acetyltransferase): dlaT (EKD16_09865), pdhC2 (EKD16_24530).
  Butanoyl-CoA => Crotonoyl-CoA. Butanoyl-CoA + FAD <=> FADH2 + Crotonoyl-CoA (R01175, EC 1.3.3.6). Catalysed by acyl-CoA oxidase: mmgC3.
  (S)-3-Hydroxybutanoyl-CoA <=> Acetoacetyl-CoA. (S)-3-Hydroxybutanoyl-CoA + NADP+ <=> Acetoacetyl-CoA + NADPH + H+ (R01976, EC 1.1.1.157). Catalysed by 3-hydroxybutyryl-CoA dehydrogenase: mmgB (EKD16_05330).
  2-Oxoglutarate => Succinyl-CoA. 2-Oxoglutarate + CoA + NAD+ <=> Succinyl-CoA + CO2 + NADH + H+ (R08549, EC 1.2.1.105). Catalysed by dihydrolipoyl dehydrogenase: lpd; multifunctional 2-oxoglutarate metabolism enzyme: kgd.
  alpha-D-Glucose 6-phosphate <=> beta-D-Fructose 6-phosphate (R02740, EC 5.3.1.9). Catalysed by glucose-6-phosphate isomerase: pgi.
  L-Serine => Ammonia + Pyruvate. L-Serine <=> Pyruvate + Ammonia (R00220, EC 4.3.1.17, 4.3.1.19). Catalysed by L-serine dehydratase: sdaA (EKD16_19995); threonine dehydratase: psdht1 (EKD16_04995), psdht2 (EKD16_13390), tdcB (EKD16_13440).
  Ammonia => Carbamoyl phosphate. ATP + Ammonia + HCO3- <=> ADP + Carbamoyl phosphate + H2O (R00150, EC 2.7.2.2). Catalysed by carbamate kinase: arcC1 (EKD16_19165).
  Formate => CO2. Formate + NAD+ <=> H+ + CO2 + NADH (R00519, EC 1.17.1.9). Catalysed by formate dehydrogenase major subunit: fdhA3 (EKD16_17170); formate dehydrogenase iron-sulfur subunit: fdnH (EKD16_17175).
  D-Gluconic acid => 6-Phospho-D-gluconate. ATP + D-Gluconic acid <=> ADP + 6-Phospho-D-gluconate (R01737, EC 2.7.1.12). Catalysed by gluconokinase: gntK (EKD16_15365).
  Formaldehyde => Formate. Formaldehyde + NAD+ + H2O <=> Formate + NADH + H+ (R00604, EC 1.2.1.46). Catalysed by glutathione-independent formaldehyde dehydrogenase: fdhA2 (EKD16_09050).
  Formaldehyde => Formate. S-(Hydroxymethyl)glutathione + NAD+ <=> S-Formylglutathione + NADH + H+ (R06983, EC 1.1.1.284). Catalysed by S-(hydroxymethyl)glutathione dehydrogenase / alcohol dehydrogenase: EKD16_12100.
  D-Glucono-1,5-lactone => D-Gluconic acid. D-Glucono-1,5-lactone + H2O <=> D-Gluconic acid (R01519, EC 3.1.1.17). Catalysed by gluconolactonase: EKD16_06110.

Other genes on the map:
  tdh (EKD16_23350): L-threonine 3-dehydrogenase [K22969; EC 1.1.1.47]

Modules complete in this genome:
  Serine biosynthesis, glycerate-3P => serine (M00020)
  Citrate cycle, first carbon oxidation, oxaloacetate => 2-oxoglutarate (M00010)
  Citrate cycle, second carbon oxidation, 2-oxoglutarate => oxaloacetate (M00011)
  Glyoxylate cycle (M00012)
  Glycolysis, core module involving three-carbon compounds (M00002)
  Pentose phosphate pathway (Pentose phosphate cycle) (M00004)
  PRPP biosynthesis, ribose-5P => PRPP (M00005)
  Pentose phosphate pathway, oxidative phase, glucose-6P => ribulose-5P (M00006)
  Glycolysis (Embden-Meyerhof pathway), glucose => pyruvate (M00001)
  Pentose phosphate pathway, non-oxidative phase, fructose-6P => ribose-5P (M00007)
  Entner-Doudoroff pathway, glucose-6P => glyceraldehyde-3P + pyruvate (M00008)
  Citrate cycle (TCA cycle, Krebs cycle) (M00009)
  Propanoyl-CoA metabolism, propanoyl-CoA => succinyl-CoA (M00741)
  Glycine cleavage system (M00621)
  CAM (Crassulacean acid metabolism), dark (M00168)
  Pyruvate oxidation, pyruvate => acetyl-CoA (M00307)
